Sulfur metabolism in Aurantiacibacter gangjinensis
Subsystem of KBase model GCF_001886695.1, a genome-scale metabolic model of Aurantiacibacter gangjinensis. It holds 3 reactions and 2 genes.
The model file names no subsystems; reactions are grouped by the subsystem or pathway that their identifiers have in BiGG, VMH, KEGG or MetaCyc, so a group may be only a fragment of its pathway.

1. AMP,sulfite:thioredoxin-disulfide oxidoreductase(adenosine-5'-phosphosulfate-forming) (rxn05256_c0), EC 1.8.4.10
   APS + trdrd => AMP + H+ + Sulfite + trdox  (cytosol)
   Genes: BMF35_RS00795

2. hydrogen-sulfide:NADP+ oxidoreductase (rxn00623_c0), EC 1.8.1.2, 1.8.2.2
   3 H2O + 3 NADP + H2S <=> 3 NADPH + 3 H+ + Sulfite  (cytosol)
   Genes: BMF35_RS00785

3. adenosine 3',5'-bisphosphate,sulfite:oxidized-thioredoxin oxidoreductase (3'-phosphoadenosine-5'-phosphosulfate -forming) (rxn05239_c0), EC 1.8.4.8
   3-phosphoadenylylsulfate + trdrd => Adenosine 3-5-bisphosphate + H+ + Sulfite + trdox  (cytosol)
   Genes: BMF35_RS00795

Genes: BMF35_RS00795, BMF35_RS00785